One subsystem of AGORA2 Escherichia coli 95 0183, a genome-scale metabolic model of Escherichia coli 95 0183, version 2.01: 21 reactions and 22 genes.

1. acetyl-CoA C-acyltransferase (butanoyl-CoA) (r), EC 2.3.1.16
   Acetyl-CoA + Butanoyl-CoA ⇌ 3-Oxohexanoyl-CoA + Coenzyme A  (cytosol)
   Genes: (EC950183_RS10635 or EC950183_RS02880) or (EC950183_RS08180 or EC950183_RS10635 or WP_000656027.1 or EC950183_RS02880)

2. acetyl-CoA C-acyltransferase (hexanoyl-CoA) (r), EC 2.3.1.16
   Acetyl-CoA + Hexanoyl-CoA (n-C6:0CoA) ⇌ 3-Oxooctanoyl-CoA + Coenzyme A  (cytosol)
   Genes: EC950183_RS02880 or EC950183_RS10635

3. acetyl-CoA C-acyltransferase (octanoyl-CoA) (r), EC 2.3.1.16
   Acetyl-CoA + Octanoyl-CoA (n-C8:0CoA) ⇌ 3-Oxodecanoyl-CoA + Coenzyme A  (cytosol)
   Genes: EC950183_RS02880 or EC950183_RS10635

4. acetyl-CoA C-acyltransferase (decanoyl-CoA) (r), EC 2.3.1.16
   Acetyl-CoA + Decanoyl-CoA (n-C10:0CoA) ⇌ 3-Oxododecanoyl-CoA + Coenzyme A  (cytosol)
   Genes: EC950183_RS02880 or EC950183_RS10635

5. acetyl-CoA C-acyltransferase (dodecanoyl-CoA) (r), EC 2.3.1.16
   Acetyl-CoA + Dodecanoyl-CoA (n-C12:0CoA) ⇌ 3-Oxotetradecanoyl-CoA + Coenzyme A  (cytosol)
   Genes: EC950183_RS02880 or EC950183_RS10635

6. acetyl-CoA C-acyltransferase (tetradecanoyl-CoA) (r), EC 2.3.1.16
   Acetyl-CoA + Tetradecanoyl-CoA (n-C14:0CoA) ⇌ 3-oxopalmitoyl-CoA(4-) + Coenzyme A  (cytosol)
   Genes: EC950183_RS02880 or EC950183_RS10635

7. O-Acylcarnitine acylhydrolase
   Water + O-Acylcarnitine ⇌ R total + L-Carnitine + proton  (cytosol)
   Genes: EC950183_RS20495 or WP_000815412.1

8. crotonobetainyl-CoA: carnitine CoA transferase, EC 2.8.3.21
   L-Carnitine + crotonobetainyl-CoA ⇌ L-Carnitinyl-CoA + crotonobetaine  (cytosol)
   Genes: EC950183_RS24235

9. Butyrobetainyl-CoA conversion to crotonobetainyl-CoA
   gamma-butyrobetainyl-CoA + Nicotinamide adenine dinucleotide ⇌ crotonobetainyl-CoA + proton + Nicotinamide adenine dinucleotide - reduced  (cytosol)

10. Acylcoa Hydrolase, Cis, Cis-11, 14-Eicosadienoyl Coenzyme A
   cis,cis-11,14-eicosadienoyl-CoA + Water → Coenzyme A + Cis,Cis-11,14-Eicosadienoic Acid + proton  (cytosol)
   Genes: EC950183_RS22465 or WP_000419031.1 or EC950183_RS11505

11. (13Z,16Z)-Docosadi-13,16-enoyl-CoA hydrolase
   (13Z,16Z)-Docosadi-13,16-enoyl-CoA + Water ⇌ Coenzyme A + 13,16-Docosadienoic acid + 2 proton  (cytosol)
   Genes: EC950183_RS11505 or EC950183_RS22465 or WP_000419031.1

12. fatty-acyl-ACP hydrolase, EC 3.1.2.21
   Water + Octanoyl-ACP (n-C8:0ACP) → acyl carrier protein + proton + octanoate (n-C8:0)  (cytosol)
   Genes: EC950183_RS11505 or WP_000419031.1 or EC950183_RS22465

13. Acetyl Coenzyme A Acp Transacylase, EC 2.3.1.38
   acyl carrier protein + Acetyl-CoA ⇌ Acetyl-ACP + Coenzyme A  (cytosol)
   Genes: EC950183_RS17885 and (EC950183_RS17865 or EC950183_RS18580)

14. fatty-acyl-ACP hydrolase
   Decanoyl-ACP (n-C10:0ACP) + Water ⇌ acyl carrier protein + caprate + proton  (cytosol)
   Genes: EC950183_RS11505 or EC950183_RS22465 or WP_000419031.1

15. Malonyl Coenzyme A-Acp Transacylase, EC 2.3.1.85
   acyl carrier protein + Malonyl-CoA ⇌ Coenzyme A + Malonyl-[acyl-carrier protein]  (cytosol)
   Genes: EC950183_RS17880 or EC950183_RS30275 or EC950183_RS18575

16. (3S)-3-Hydroxyacyl-CoA:NAD+ oxidoreductase
   (S)-3-Hydroxyacyl-CoA + Nicotinamide adenine dinucleotide ⇌ 3-Oxoacyl-CoA + proton + Nicotinamide adenine dinucleotide - reduced  (cytosol)
   Genes: EC950183_RS02875 or EC950183_RS10640

17. Palmitoyl Coenzyme A Hydrolase, EC 3.1.2.2
   clupanodonyl CoA + Water → clupanodonic acid + Coenzyme A + proton  (cytosol)
   Genes: EC950183_RS11505 or EC950183_RS22465 or WP_000419031.1

18. Palmitoyl Coenzyme A Hydrolase, EC 3.1.2.2
   11Z,14Z,17Z-Eicosatrienoyl Coenzyme A + Water → 11,14,17-Eicosatrienoic acid + Coenzyme A + proton  (cytosol)
   Genes: EC950183_RS11505 or WP_000419031.1 or EC950183_RS22465

19. Palmitoyl Coenzyme A Hydrolase, EC 3.1.2.2
   adrenyl coenzyme A + Water → adrenic acid + Coenzyme A + proton  (cytosol)
   Genes: WP_000419031.1 or EC950183_RS22465 or EC950183_RS11505

20. Palmitoyl-CoA:retinol O-acyltransferase
   O2 + Palmitoyl-CoA (n-C16:0CoA) + All-trans-Retinol → Retinyl Palmitate + Coenzyme A + Water  (cytosol)
   Genes: EC950183_RS10850 or WP_000086716.1 or WP_000582946.1

21. (5-Glutamyl)-Peptide:Amino-Acid 5-Glutamyltransferase Arachidonic Acid Metabolism, EC 3.4.19.14
   Water + leukotriene C4(2-) ⇌ L-glutamate + Leukotriene D4  (cytosol)
   Genes: WP_000568414.1

Subsystem: Fatty acid oxidation